Transport, extracellular in Lactobacillus reuteri I49
Subsystem of AGORA2 Lactobacillus reuteri I49, a genome-scale metabolic model of Lactobacillus reuteri I49, version 2.01. It holds 140 reactions and 74 genes.
Reactions are grouped by the subsystem they have in other AGORA2 strains.

1. S-Propane-1,2-diol facilitated transport (12PPDt)
   (S)-propane-1,2-diol [extracellular] ⇌ (S)-propane-1,2-diol [cytoplasm]

2. 1,3-propanediol transporter via diffusion (13PPDt)
   Propane-1,3-diol [extracellular] ⇌ Propane-1,3-diol [cytoplasm]

3. meso-2,6-Diaminoheptanedioate transport via proton symport, reversible (26DAPt2r)
   meso-2,6-Diaminoheptanedioate [extracellular] + proton [extracellular] ⇌ meso-2,6-Diaminoheptanedioate [cytoplasm] + proton [cytoplasm]

4. 4-aminobenzoic acid transport via proton symport (4ABZt2)
   4-Aminobenzoate [extracellular] + proton [extracellular] → 4-Aminobenzoate [cytoplasm] + proton [cytoplasm]

5. 4-Hydroxybenzoate transport via proton symport (4HBZt2)
   4-hydroxybenzoate [extracellular] + proton [extracellular] ⇌ 4-hydroxybenzoate [cytoplasm] + proton [cytoplasm]

6. Acetaldehyde Reversible Transport (ACALDt)
   Acetaldehyde [extracellular] ⇌ Acetaldehyde [cytoplasm]

7. N-Acetyl-D-glucosamine transport via PEP:Pyr PTS (ACGApts), EC 2.7.1.69
   N-acetyl-D-glucosamine [extracellular] + Phosphoenolpyruvate [cytoplasm] → N-acetyl-D-glucosamine 6-phosphate(2-) [cytoplasm] + Pyruvate [cytoplasm]
   Genes: unknown genes and (Lactobacillus_reuteri_I49__.RAST.CDS.173 or Lactobacillus_reuteri_I49__.RAST.CDS.987)

8. acetate transporter (ACtr)
   Acetate [extracellular] ⇌ Acetate [cytoplasm]

9. adenine transport in via proton symport (ADEt2)
   Adenine [extracellular] + proton [extracellular] → Adenine [cytoplasm] + proton [cytoplasm]

10. 2-oxoglutarate reversible transport via symport (AKGt2r)
   2-Oxoglutarate [extracellular] + proton [extracellular] ⇌ 2-Oxoglutarate [cytoplasm] + proton [cytoplasm]
   Genes: Lactobacillus_reuteri_I49__.RAST.CDS.1164

11. L-Alanine Reversible Transport via Proton Symport (ALAt2r)
   L-alanine [extracellular] + proton [extracellular] ⇌ L-alanine [cytoplasm] + proton [cytoplasm]

12. arbutin transport via PEP:Pyr PTS (ARBTpts)
   Arbutin [extracellular] + Phosphoenolpyruvate [cytoplasm] → Arbutin 6-phosphate [cytoplasm] + Pyruvate [cytoplasm]
   Genes: unknown genes and (Lactobacillus_reuteri_I49__.RAST.CDS.987 or Lactobacillus_reuteri_I49__.RAST.CDS.173)

13. L-arabinose transport via ABC system (ARBabc), EC 3.6.3.17
   L-arabinose [extracellular] + ATP [cytoplasm] + Water [cytoplasm] → ADP [cytoplasm] + L-arabinose [cytoplasm] + proton [cytoplasm] + hydrogenphosphate [cytoplasm]

14. L-arabinose transport via proton symport (ARBt2r)
   L-arabinose [extracellular] + proton [extracellular] ⇌ L-arabinose [cytoplasm] + proton [cytoplasm]
   Genes: Lactobacillus_reuteri_I49__.RAST.CDS.194

15. L arginine transport in via proton symport (ARGt2)
   L-arginine [extracellular] + proton [extracellular] → L-arginine [cytoplasm] + proton [cytoplasm]

16. Y+Lat2 Utilized Transport (r1667)
   L-arginine [extracellular] + Ornithine [cytoplasm] ⇌ L-arginine [cytoplasm] + Ornithine [extracellular]
   Genes: Lactobacillus_reuteri_I49__.RAST.CDS.1470 or Lactobacillus_reuteri_I49__.RAST.CDS.511 or Lactobacillus_reuteri_I49__.RAST.CDS.1184 or Lactobacillus_reuteri_I49__.RAST.CDS.1033 or Lactobacillus_reuteri_I49__.RAST.CDS.162 or Lactobacillus_reuteri_I49__.RAST.CDS.163 or Lactobacillus_reuteri_I49__.RAST.CDS.1183

17. L-asparagine reversible transport via proton symport (ASNt2r)
   L-asparagine [extracellular] + proton [extracellular] ⇌ L-asparagine [cytoplasm] + proton [cytoplasm]

18. L-aspartate reversible transport via proton symport (ASPt2r)
   L-aspartate [extracellular] + proton [extracellular] ⇌ L-aspartate [cytoplasm] + proton [cytoplasm]

19. Biotin transport via ABC system (BTNabc)
   ATP [cytoplasm] + Biotin [extracellular] + Water [cytoplasm] → ADP [cytoplasm] + Biotin [cytoplasm] + proton [cytoplasm] + hydrogenphosphate [cytoplasm]
   Genes: Lactobacillus_reuteri_I49__.RAST.CDS.440

20. Benzamide transport via proton symport (BZAMt2r)
   Benzamide [extracellular] + proton [extracellular] ⇌ Benzamide [cytoplasm] + proton [cytoplasm]

21. beta-glucuronidase reaction product export Benzoate (BZte)
   benzoate [cytoplasm] → benzoate [extracellular]

22. Calcium transport via proton antiport, irreversible (CAt4i)
   calcium(2+) [extracellular] + proton [cytoplasm] → calcium(2+) [cytoplasm] + proton [extracellular]

23. Cob(II)alamin transport via ABC system (CBL2abc)
   ATP [cytoplasm] + Cob(II)alamin [extracellular] + Water [cytoplasm] → ADP [cytoplasm] + Cob(II)alamin [cytoplasm] + proton [cytoplasm] + hydrogenphosphate [cytoplasm]
   Genes: unknown gene and Lactobacillus_reuteri_I49__.RAST.CDS.668 and unknown gene

24. cadmium transport out via ABC system (CD2abc1), EC 3.6.3.3, 3.6.3.46
   ATP [cytoplasm] + Cadmium [cytoplasm] + Water [cytoplasm] → ADP [cytoplasm] + Cadmium [extracellular] + proton [cytoplasm] + hydrogenphosphate [cytoplasm]
   Genes: Lactobacillus_reuteri_I49__.RAST.CDS.1791 or Lactobacillus_reuteri_I49__.RAST.CDS.135

25. cadmium transport out via antiport, reversible (CD2t6r)
   Cadmium [cytoplasm] + proton [extracellular] + potassium [extracellular] ⇌ Cadmium [extracellular] + proton [cytoplasm] + potassium [cytoplasm]
   Genes: Lactobacillus_reuteri_I49__.RAST.CDS.1142

26. potassium transport via uniport reversible (facilitated diffusion) (Kt1r)
   potassium [extracellular] ⇌ potassium [cytoplasm]

27. potassium proton antiporter irreversible (Kt3)
   proton [extracellular] + potassium [cytoplasm] → proton [cytoplasm] + potassium [extracellular]
   Genes: Lactobacillus_reuteri_I49__.RAST.CDS.1201 or Lactobacillus_reuteri_I49__.RAST.CDS.1200

28. Zinc transport out via antiport (ZN2t4)
   proton [extracellular] + potassium [extracellular] + Zinc [cytoplasm] ⇌ proton [cytoplasm] + potassium [cytoplasm] + Zinc [extracellular]
   Genes: Lactobacillus_reuteri_I49__.RAST.CDS.1142

29. zinc transport via ABC system (ZNabc), EC 3.6.3.5
   ATP [cytoplasm] + Water [cytoplasm] + Zinc [extracellular] → ADP [cytoplasm] + proton [cytoplasm] + hydrogenphosphate [cytoplasm] + Zinc [cytoplasm]
   Genes: Lactobacillus_reuteri_I49__.RAST.CDS.1829 and Lactobacillus_reuteri_I49__.RAST.CDS.1830 and Lactobacillus_reuteri_I49__.RAST.CDS.1831

30. cellobiose transport via PEPPyr PTS (CELBpts)
   cellobiose [extracellular] + Phosphoenolpyruvate [cytoplasm] → 6-Phospho-beta-D-glucosyl-(1,4)-D-glucose [cytoplasm] + Pyruvate [cytoplasm]
   Genes: Lactobacillus_reuteri_I49__.RAST.CDS.1844 and unknown gene

31. CO2 Transporter via Diffusion (CO2t)
   Carbon dioxide [extracellular] ⇌ Carbon dioxide [cytoplasm]

32. cobalt transport in/out via permease (no H+) (COBALTt5)
   Co2+ [cytoplasm] ⇌ Co2+ [extracellular]
   Genes: Lactobacillus_reuteri_I49__.RAST.CDS.1466

33. cytosine transport in via proton symport (CSNt2)
   cytosine [extracellular] + proton [extracellular] → cytosine [cytoplasm] + proton [cytoplasm]
   Genes: Lactobacillus_reuteri_I49__.RAST.CDS.722 and unknown gene

34. L-cysteine reversible transport via proton symport (CYSt2r)
   L-cysteine [extracellular] + proton [extracellular] ⇌ L-cysteine [cytoplasm] + proton [cytoplasm]

35. diacetyl transport out via proton antiport (DACTt3)
   Diacetyl [cytoplasm] + proton [extracellular] → Diacetyl [extracellular] + proton [cytoplasm]

36. D-Alanine Transport via Proton Symport (DALAt2r)
   D-alanine [extracellular] + proton [extracellular] ⇌ D-alanine [cytoplasm] + proton [cytoplasm]
   Genes: Lactobacillus_reuteri_I49__.RAST.CDS.1718 or Lactobacillus_reuteri_I49__.RAST.CDS.950 or (unknown gene and (Lactobacillus_reuteri_I49__.RAST.CDS.1718 or Lactobacillus_reuteri_I49__.RAST.CDS.950))

37. Fatty acid (dodecanoate) transport via facilitated irreversible diffusion (DDCAt)
   laurate [extracellular] ⇌ laurate [cytoplasm]

38. Dextrin uptake via ABC transporter (DEXTRINabc)
   ATP [cytoplasm] + Dextrin [extracellular] + Water [cytoplasm] → ADP [cytoplasm] + Dextrin [cytoplasm] + proton [cytoplasm] + hydrogenphosphate [cytoplasm]

39. Deoxyribose transport via ABC system (DRIBabc)
   ATP [cytoplasm] + 2-deoxy-D-ribose [extracellular] + Water [cytoplasm] → ADP [cytoplasm] + 2-deoxy-D-ribose [cytoplasm] + proton [cytoplasm] + hydrogenphosphate [cytoplasm]
   Genes: unknown genes and Lactobacillus_reuteri_I49__.RAST.CDS.109

40. d_Serine transport via proton symport (DSERt2r)
   proton [extracellular] + D-serine [extracellular] ⇌ proton [cytoplasm] + D-serine [cytoplasm]
   Genes: Lactobacillus_reuteri_I49__.RAST.CDS.950 or Lactobacillus_reuteri_I49__.RAST.CDS.1718

41. D-Lactate Transport via Proton Symport (D_LACt2)
   proton [extracellular] + D-lactate [extracellular] ⇌ proton [cytoplasm] + D-lactate [cytoplasm]

42. ethanol reversible transport via proton symport (ETOHt2r)
   Ethanol [extracellular] + proton [extracellular] ⇌ Ethanol [cytoplasm] + proton [cytoplasm]

43. iron (II) transport via ABC system (FE2abc)
   ATP [cytoplasm] + Fe2+ [extracellular] + Water [cytoplasm] → ADP [cytoplasm] + Fe2+ [cytoplasm] + proton [cytoplasm] + hydrogenphosphate [cytoplasm]
   Genes: Lactobacillus_reuteri_I49__.RAST.CDS.529

44. iron (III) transport via ABC system (FE3abc), EC 3.6.3.30
   ATP [cytoplasm] + Fe3+ [extracellular] + Water [cytoplasm] → ADP [cytoplasm] + Fe3+ [cytoplasm] + proton [cytoplasm] + hydrogenphosphate [cytoplasm]

45. D-fructose transport via PEP:Pyr PTS (FRUpts)
   D-Fructose [extracellular] + Phosphoenolpyruvate [cytoplasm] → D-Fructose 1-phosphate [cytoplasm] + Pyruvate [cytoplasm]
   Genes: unknown genes and (Lactobacillus_reuteri_I49__.RAST.CDS.173 or Lactobacillus_reuteri_I49__.RAST.CDS.987) and unknown genes

46. Galactitol transport via PEP:Pyr PTS (GALTpts)
   galactitol [extracellular] + Phosphoenolpyruvate [cytoplasm] → Galactitol 1-phosphate [cytoplasm] + Pyruvate [cytoplasm]
   Genes: (Lactobacillus_reuteri_I49__.RAST.CDS.173 or Lactobacillus_reuteri_I49__.RAST.CDS.987) and unknown genes and Lactobacillus_reuteri_I49__.RAST.CDS.1329 and unknown gene

47. D-galactose transport via ABC system (GALabc), EC 3.6.3.17
   ATP [cytoplasm] + D-Galactose [extracellular] + Water [cytoplasm] → ADP [cytoplasm] + D-Galactose [cytoplasm] + proton [cytoplasm] + hydrogenphosphate [cytoplasm]

48. D-Galactose Transport via Proton Symport (GALt2_2)
   D-Galactose [extracellular] + 2 proton [extracellular] ⇌ D-Galactose [cytoplasm] + 2 proton [cytoplasm]
   Genes: Lactobacillus_reuteri_I49__.RAST.CDS.194 or Lactobacillus_reuteri_I49__.RAST.CDS.110

49. D-glucosamine transport via PEP:Pyr PTS (GAMpts)
   D-Glucosamine [extracellular] + Phosphoenolpyruvate [cytoplasm] → D-Glucosamine 6-phosphate [cytoplasm] + Pyruvate [cytoplasm]
   Genes: unknown gene and (Lactobacillus_reuteri_I49__.RAST.CDS.173 or Lactobacillus_reuteri_I49__.RAST.CDS.987)

50. D-gluconate transport via proton symport, reversible (GLCNt2r)
   D-gluconate [extracellular] + proton [extracellular] ⇌ D-gluconate [cytoplasm] + proton [cytoplasm]
   Genes: Lactobacillus_reuteri_I49__.RAST.CDS.501 or Lactobacillus_reuteri_I49__.RAST.CDS.502

51. D-glucose transport via ABC system (GLCabc), EC 3.6.3.17
   ATP [cytoplasm] + D-glucose [extracellular] + Water [cytoplasm] → ADP [cytoplasm] + D-glucose [cytoplasm] + proton [cytoplasm] + hydrogenphosphate [cytoplasm]

52. D-glucose transport via PEP:Pyr PTS (GLCpts)
   D-glucose [extracellular] + Phosphoenolpyruvate [cytoplasm] → D-Glucose 6-phosphate [cytoplasm] + Pyruvate [cytoplasm]
   Genes: unknown gene and (Lactobacillus_reuteri_I49__.RAST.CDS.987 or Lactobacillus_reuteri_I49__.RAST.CDS.173) and unknown genes

53. D-glucose transport in via proton symport (GLCt2)
   D-glucose [extracellular] + proton [extracellular] → D-glucose [cytoplasm] + proton [cytoplasm]
   Genes: Lactobacillus_reuteri_I49__.RAST.CDS.110

54. L-glutamine transport via ABC system (GLNabc), EC 3.6.3.21
   ATP [cytoplasm] + L-glutamine [extracellular] + Water [cytoplasm] → ADP [cytoplasm] + L-glutamine [cytoplasm] + proton [cytoplasm] + hydrogenphosphate [cytoplasm]
   Genes: Lactobacillus_reuteri_I49__.RAST.CDS.1716 and (Lactobacillus_reuteri_I49__.RAST.CDS.1147 or Lactobacillus_reuteri_I49__.RAST.CDS.1716) and (Lactobacillus_reuteri_I49__.RAST.CDS.1146 or Lactobacillus_reuteri_I49__.RAST.CDS.1717)

55. 4-aminobutyrate/glutamate antiport (GLUABUTt7)
   4-Aminobutanoate [cytoplasm] + L-glutamate [extracellular] ⇌ 4-Aminobutanoate [extracellular] + L-glutamate [cytoplasm]
   Genes: Lactobacillus_reuteri_I49__.RAST.CDS.215 or Lactobacillus_reuteri_I49__.RAST.CDS.217 or Lactobacillus_reuteri_I49__.RAST.CDS.213

56. L-glutamate transport via proton symport, reversible (GLUt2r)
   L-glutamate [extracellular] + proton [extracellular] ⇌ L-glutamate [cytoplasm] + proton [cytoplasm]
   Genes: Lactobacillus_reuteri_I49__.RAST.CDS.1397

57. Glycine betaine transport via ABC system (GLYBabc)
   ATP [cytoplasm] + glycine betaine [extracellular] + Water [cytoplasm] → ADP [cytoplasm] + glycine betaine [cytoplasm] + proton [cytoplasm] + hydrogenphosphate [cytoplasm]
   Genes: Lactobacillus_reuteri_I49__.RAST.CDS.1798 or Lactobacillus_reuteri_I49__.RAST.CDS.1796 or Lactobacillus_reuteri_I49__.RAST.CDS.1797

58. glycerol-3-phosphate transport in via proton symport (GLYC3Pt)
   Glycerol 3-phosphate [extracellular] + proton [extracellular] ⇌ Glycerol 3-phosphate [cytoplasm] + proton [cytoplasm]
   Genes: Lactobacillus_reuteri_I49__.RAST.CDS.88

59. Glycerol Transport via Channel (GLYCt)
   Glycerol [cytoplasm] ⇌ Glycerol [extracellular]
   Genes: Lactobacillus_reuteri_I49__.RAST.CDS.1376

60. Glycine Reversible Transport via Proton Symport (GLYt2r)
   Glycine [extracellular] + proton [extracellular] ⇌ Glycine [cytoplasm] + proton [cytoplasm]
   Genes: Lactobacillus_reuteri_I49__.RAST.CDS.1718 or Lactobacillus_reuteri_I49__.RAST.CDS.950

61. oxidized glutathione irreversible uniport (GTHOXti3)
   Oxidized glutathione [extracellular] → Oxidized glutathione [cytoplasm]

62. guanine transport in via proton symport (GUAt2)
   Guanine [extracellular] + proton [extracellular] → Guanine [cytoplasm] + proton [cytoplasm]

63. H2O Transport via Diffusion (H2Ot)
   Water [extracellular] ⇌ Water [cytoplasm]

64. Heme transport via ABC system (HEMEti), EC 3.6.3.41
   ATP [cytoplasm] + Water [cytoplasm] + Protoheme [extracellular] → ADP [cytoplasm] + proton [cytoplasm] + Protoheme [cytoplasm] + hydrogenphosphate [cytoplasm]

65. Mercury (Hg+2) ABC transporter (HG2abc)
   ATP [cytoplasm] + Water [cytoplasm] + Hg2+ [cytoplasm] → ADP [cytoplasm] + proton [cytoplasm] + Hg2+ [extracellular] + hydrogenphosphate [cytoplasm]
   Genes: Lactobacillus_reuteri_I49__.RAST.CDS.135 or Lactobacillus_reuteri_I49__.RAST.CDS.1791

66. L-histidine transport via ABC system (HISabc), EC 3.6.3.21
   ATP [cytoplasm] + Water [cytoplasm] + L-histidine [extracellular] → ADP [cytoplasm] + proton [cytoplasm] + L-histidine [cytoplasm] + hydrogenphosphate [cytoplasm]
   Genes: Lactobacillus_reuteri_I49__.RAST.CDS.1908

67. Hypoxanthine Transport (HYXNt)
   Hypoxanthine [extracellular] ⇌ Hypoxanthine [cytoplasm]
   Genes: Lactobacillus_reuteri_I49__.RAST.CDS.211

68. L-isoleucine reversible transport via proton symport (ILEt2r)
   proton [extracellular] + L-isoleucine [extracellular] ⇌ proton [cytoplasm] + L-isoleucine [cytoplasm]
   Genes: Lactobacillus_reuteri_I49__.RAST.CDS.1339 or Lactobacillus_reuteri_I49__.RAST.CDS.1437

69. L-leucine reversible transport via proton symport (LEUt2r)
   proton [extracellular] + L-leucine [extracellular] ⇌ proton [cytoplasm] + L-leucine [cytoplasm]
   Genes: Lactobacillus_reuteri_I49__.RAST.CDS.1339 or Lactobacillus_reuteri_I49__.RAST.CDS.1437

70. L-lysine reversible transport via proton symport (LYSt2r)
   proton [extracellular] + L-lysine [extracellular] ⇌ proton [cytoplasm] + L-lysine [cytoplasm]
   Genes: Lactobacillus_reuteri_I49__.RAST.CDS.1135

71. L-Lactate Reversible Transport via Proton Symport (L_LACt2r)
   proton [extracellular] + L-lactate [extracellular] ⇌ proton [cytoplasm] + L-lactate [cytoplasm]

72. na1[c]/malate symporter (MALNAt)
   L-malate [extracellular] + Sodium [extracellular] ⇌ L-malate [cytoplasm] + Sodium [cytoplasm]
   Genes: Lactobacillus_reuteri_I49__.RAST.CDS.1164

73. L-malate reversible transport via proton symport (MALt2r)
   proton [extracellular] + L-malate [extracellular] ⇌ proton [cytoplasm] + L-malate [cytoplasm]
   Genes: Lactobacillus_reuteri_I49__.RAST.CDS.1164

74. maltose transport via ABC system (MALTabc), EC 3.6.3.19
   ATP [cytoplasm] + Water [cytoplasm] + Maltose [extracellular] → ADP [cytoplasm] + proton [cytoplasm] + Maltose [cytoplasm] + hydrogenphosphate [cytoplasm]

75. maltose transport via PEP:Pyr PTS (MALTpts)
   Maltose [extracellular] + Phosphoenolpyruvate [cytoplasm] → Maltose 6-phosphate [cytoplasm] + Pyruvate [cytoplasm]
   Genes: unknown genes and (Lactobacillus_reuteri_I49__.RAST.CDS.173 or Lactobacillus_reuteri_I49__.RAST.CDS.987)

76. mannotriose transport via ABC transporter (MANTRabc)
   ATP [cytoplasm] + Water [cytoplasm] + mannotriose (beta-1,4) [extracellular] → ADP [cytoplasm] + proton [cytoplasm] + mannotriose (beta-1,4) [cytoplasm] + hydrogenphosphate [cytoplasm]

77. D-mannose transport via PEP:Pyr PTS (MANpts)
   D-Mannose [extracellular] + Phosphoenolpyruvate [cytoplasm] → D-Mannose 6-phosphate [cytoplasm] + Pyruvate [cytoplasm]
   Genes: (Lactobacillus_reuteri_I49__.RAST.CDS.987 or Lactobacillus_reuteri_I49__.RAST.CDS.173) and unknown genes

78. D-Mannose Transport via Sodium Symport (MANt4)
   D-Mannose [extracellular] + Sodium [extracellular] ⇌ D-Mannose [cytoplasm] + Sodium [cytoplasm]

79. melibiose transport via ABC system (import) (MELIBabc)
   ATP [cytoplasm] + Water [cytoplasm] + Melibiose [extracellular] → ADP [cytoplasm] + proton [cytoplasm] + Melibiose [cytoplasm] + hydrogenphosphate [cytoplasm]

80. D-methionine transport via ABC system (METDabc)
   ATP [cytoplasm] + Water [cytoplasm] + D-Methionine [extracellular] → ADP [cytoplasm] + proton [cytoplasm] + D-Methionine [cytoplasm] + hydrogenphosphate [cytoplasm]
   Genes: unknown gene and (Lactobacillus_reuteri_I49__.RAST.CDS.1805 or Lactobacillus_reuteri_I49__.RAST.CDS.1240) and Lactobacillus_reuteri_I49__.RAST.CDS.1803

81. L-methionine S-oxide transport via ABC system (METSOX1abc)
   ATP [cytoplasm] + Water [cytoplasm] + L-Methionine Sulfoxide [extracellular] → ADP [cytoplasm] + proton [cytoplasm] + L-Methionine Sulfoxide [cytoplasm] + hydrogenphosphate [cytoplasm]
   Genes: unknown gene and (Lactobacillus_reuteri_I49__.RAST.CDS.1240 or Lactobacillus_reuteri_I49__.RAST.CDS.1805) and Lactobacillus_reuteri_I49__.RAST.CDS.1803

82. L-methionine R-oxide transport via ABC system (METSOX2abc)
   ATP [cytoplasm] + Water [cytoplasm] + L-methionine-R-sulfoxide [extracellular] → ADP [cytoplasm] + proton [cytoplasm] + L-methionine-R-sulfoxide [cytoplasm] + hydrogenphosphate [cytoplasm]
   Genes: (Lactobacillus_reuteri_I49__.RAST.CDS.1240 or Lactobacillus_reuteri_I49__.RAST.CDS.1805) and unknown gene and Lactobacillus_reuteri_I49__.RAST.CDS.1803

83. L-methionine transport via ABC system (METabc)
   ATP [cytoplasm] + Water [cytoplasm] + L-methionine [extracellular] → ADP [cytoplasm] + proton [cytoplasm] + L-methionine [cytoplasm] + hydrogenphosphate [cytoplasm]
   Genes: Lactobacillus_reuteri_I49__.RAST.CDS.1803 and unknown gene and (Lactobacillus_reuteri_I49__.RAST.CDS.1240 or Lactobacillus_reuteri_I49__.RAST.CDS.1805)

84. Menaquinone secretion (menaquinone 7) (MK7te)
   Menaquinone 7 [extracellular] → Menaquinone 7 [cytoplasm]

85. mannitol transport via PEP:Pyr PTS (MNLpts)
   D-Mannitol [extracellular] + Phosphoenolpyruvate [cytoplasm] → D-Mannitol 1-phosphate [cytoplasm] + Pyruvate [cytoplasm]
   Genes: unknown genes and (Lactobacillus_reuteri_I49__.RAST.CDS.173 or Lactobacillus_reuteri_I49__.RAST.CDS.987) and unknown gene

86. manganese transport in via proton symport (MNt2)
   proton [extracellular] + Mn2+ [extracellular] → proton [cytoplasm] + Mn2+ [cytoplasm]
   Genes: Lactobacillus_reuteri_I49__.RAST.CDS.1193 or Lactobacillus_reuteri_I49__.RAST.CDS.1498

87. Transport of Thf, Extracellular (MTHFTe)
   5-Methyltetrahydrofolate [cytoplasm] → 5-Methyltetrahydrofolate [extracellular]

88. Nicotinic acid transport by proton symport reversible (NACt2r)
   proton [cytoplasm] + Nicotinate [cytoplasm] ⇌ proton [extracellular] + Nicotinate [extracellular]

89. sodium transport out via proton antiport (NAt3)
   proton [extracellular] + Sodium [cytoplasm] → proton [cytoplasm] + Sodium [extracellular]
   Genes: Lactobacillus_reuteri_I49__.RAST.CDS.752 or Lactobacillus_reuteri_I49__.RAST.CDS.1322 or (Lactobacillus_reuteri_I49__.RAST.CDS.1776 and (Lactobacillus_reuteri_I49__.RAST.CDS.752 or Lactobacillus_reuteri_I49__.RAST.CDS.1322))

90. Transport of Ammonium ion (NH4tb), EC 3.2.1.18
   Ammonium [extracellular] ⇌ Ammonium [cytoplasm]

91. nitrite transport in via proton symport, reversible (NO2t2r)
   proton [extracellular] + Nitrite [extracellular] ⇌ proton [cytoplasm] + Nitrite [cytoplasm]
   Genes: Lactobacillus_reuteri_I49__.RAST.CDS.664

92. nitrate transport in via proton symport (NO3t2)
   proton [extracellular] + Nitrate [extracellular] → proton [cytoplasm] + Nitrate [cytoplasm]
   Genes: Lactobacillus_reuteri_I49__.RAST.CDS.664

93. O2 transport in via diffusion (O2t5i)
   O2 [extracellular] → O2 [cytoplasm]

94. Lead (Pb+2) ABC transporter (PBt)
   ATP [cytoplasm] + Water [cytoplasm] + Lead [cytoplasm] → ADP [cytoplasm] + proton [cytoplasm] + Lead [extracellular] + hydrogenphosphate [cytoplasm]
   Genes: Lactobacillus_reuteri_I49__.RAST.CDS.1791 or Lactobacillus_reuteri_I49__.RAST.CDS.135

95. L-phenylalanine reversible transport via proton symport (PHEt2r)
   proton [extracellular] + L-phenylalanine [extracellular] ⇌ proton [cytoplasm] + L-phenylalanine [cytoplasm]

96. phosphate transport via ABC system (PIabc), EC 3.6.3.27
   ATP [cytoplasm] + Water [cytoplasm] + hydrogenphosphate [extracellular] → ADP [cytoplasm] + proton [cytoplasm] + 2 hydrogenphosphate [cytoplasm]
   Genes: Lactobacillus_reuteri_I49__.RAST.CDS.1212 and Lactobacillus_reuteri_I49__.RAST.CDS.1211 and Lactobacillus_reuteri_I49__.RAST.CDS.1210 and Lactobacillus_reuteri_I49__.RAST.CDS.1209

97. Pantothenate transport via ECF transporter (PNTOabc)
   ATP [cytoplasm] + Water [cytoplasm] + (R)-Pantothenate [extracellular] → ADP [cytoplasm] + proton [cytoplasm] + hydrogenphosphate [cytoplasm] + (R)-Pantothenate [cytoplasm]

98. Propanal transport in via proton symport (PPALt2r)
   proton [extracellular] + Propanal [extracellular] ⇌ proton [cytoplasm] + Propanal [cytoplasm]

99. Propionate transport via proton symport reversible (PPAt2r)
   proton [cytoplasm] + Propionate [cytoplasm] ⇌ proton [extracellular] + Propionate [extracellular]

100. Propanol transport via proton symport, reversible (PPOHt2r)
   proton [extracellular] + 1-Propanol [extracellular] ⇌ proton [cytoplasm] + 1-Propanol [cytoplasm]

101. L-proline transport via ABC system (PROabc)
   ATP [cytoplasm] + Water [cytoplasm] + L-proline [extracellular] → ADP [cytoplasm] + proton [cytoplasm] + hydrogenphosphate [cytoplasm] + L-proline [cytoplasm]
   Genes: Lactobacillus_reuteri_I49__.RAST.CDS.1798 or Lactobacillus_reuteri_I49__.RAST.CDS.1797 or Lactobacillus_reuteri_I49__.RAST.CDS.1796

102. Putrescine-ABC transport (PTRCabc), EC 3.6.3.31
   ATP [cytoplasm] + Water [cytoplasm] + Putrescine [extracellular] → ADP [cytoplasm] + proton [cytoplasm] + hydrogenphosphate [cytoplasm] + Putrescine [cytoplasm]
   Genes: unknown genes and Lactobacillus_reuteri_I49__.RAST.CDS.1291 and Lactobacillus_reuteri_I49__.RAST.CDS.1293 and unknown gene and Lactobacillus_reuteri_I49__.RAST.CDS.1292 and Lactobacillus_reuteri_I49__.RAST.CDS.1294

103. Pyridoxine transport via ECF transporter (PYDXNabc)
   ATP [cytoplasm] + Water [cytoplasm] + Pyridoxine [extracellular] → ADP [cytoplasm] + proton [cytoplasm] + hydrogenphosphate [cytoplasm] + Pyridoxine [cytoplasm]

104. Ubiquinone-8 uptake via ABC transporter (Q8abc)
   ATP [cytoplasm] + Water [cytoplasm] + Ubiquinone-8 [extracellular] → ADP [cytoplasm] + proton [cytoplasm] + hydrogenphosphate [cytoplasm] + Ubiquinone-8 [cytoplasm]

105. raffinose transport via ABC system (import) (RAFFabc)
   ATP [cytoplasm] + Water [cytoplasm] + Raffinose [extracellular] → ADP [cytoplasm] + proton [cytoplasm] + hydrogenphosphate [cytoplasm] + Raffinose [cytoplasm]

106. riboflavin transport in via proton symport reversible (RIBFLVt2r)
   proton [extracellular] + Riboflavin [extracellular] ⇌ proton [cytoplasm] + Riboflavin [cytoplasm]
   Genes: Lactobacillus_reuteri_I49__.RAST.CDS.464

107. salicin transport via PEP:Pyr PTS (SALCpts)
   Phosphoenolpyruvate [cytoplasm] + Salicin [extracellular] → Pyruvate [cytoplasm] + Salicin 6-phosphate [cytoplasm]
   Genes: unknown genes and (Lactobacillus_reuteri_I49__.RAST.CDS.173 or Lactobacillus_reuteri_I49__.RAST.CDS.987) and unknown genes

108. D sorbitol transport via PEPPyr PTS (SBTpts)
   Phosphoenolpyruvate [cytoplasm] + D-glucitol [extracellular] → Pyruvate [cytoplasm] + D-Sorbitol 6-phosphate [cytoplasm]
   Genes: (Lactobacillus_reuteri_I49__.RAST.CDS.173 or Lactobacillus_reuteri_I49__.RAST.CDS.987) and unknown genes

109. L-serine reversible transport via proton symport (SERt2r)
   proton [extracellular] + L-serine [extracellular] ⇌ proton [cytoplasm] + L-serine [cytoplasm]
   Genes: Lactobacillus_reuteri_I49__.RAST.CDS.950 or Lactobacillus_reuteri_I49__.RAST.CDS.1718

110. sulfate transport in via proton symport (SO4t2)
   proton [extracellular] + sulfate [extracellular] ⇌ proton [cytoplasm] + sulfate [cytoplasm]

111. spermidine transport via ABC system (SPMDabc), EC 3.6.3.31
   ATP [cytoplasm] + Water [cytoplasm] + Spermidine [extracellular] → ADP [cytoplasm] + proton [cytoplasm] + hydrogenphosphate [cytoplasm] + Spermidine [cytoplasm]
   Genes: unknown gene and Lactobacillus_reuteri_I49__.RAST.CDS.1293 and Lactobacillus_reuteri_I49__.RAST.CDS.1292 and Lactobacillus_reuteri_I49__.RAST.CDS.1294 and unknown genes and Lactobacillus_reuteri_I49__.RAST.CDS.1291

112. stachyose transport via ABC system (import) (STYSabc)
   ATP [cytoplasm] + Water [cytoplasm] + Stachyose [extracellular] → ADP [cytoplasm] + proton [cytoplasm] + hydrogenphosphate [cytoplasm] + Stachyose [cytoplasm]

113. succinate transport via proton symport (SUCCt2r)
   proton [extracellular] + Succinate [extracellular] ⇌ proton [cytoplasm] + Succinate [cytoplasm]

114. sucrose transport via PEP:Pyr PTS (SUCpts), EC 2.7.1.69
   Phosphoenolpyruvate [cytoplasm] + Sucrose [extracellular] → Pyruvate [cytoplasm] + Sucrose 6-phosphate [cytoplasm]
   Genes: (Lactobacillus_reuteri_I49__.RAST.CDS.173 or Lactobacillus_reuteri_I49__.RAST.CDS.987) and unknown genes

115. Tetrahydrofolate secretion (THFte)
   5,6,7,8-Tetrahydrofolate [cytoplasm] → 5,6,7,8-Tetrahydrofolate [extracellular]

116. thiamine transport via ABC system (THMabc)
   ATP [cytoplasm] + Water [cytoplasm] + Thiamin [extracellular] → ADP [cytoplasm] + proton [cytoplasm] + hydrogenphosphate [cytoplasm] + Thiamin [cytoplasm]
   Genes: unknown gene and Lactobacillus_reuteri_I49__.RAST.CDS.1320 and Lactobacillus_reuteri_I49__.RAST.CDS.1319

117. L-threonine reversible transport via proton symport (THRt2r)
   proton [extracellular] + L-threonine [extracellular] ⇌ proton [cytoplasm] + L-threonine [cytoplasm]

118. trehalose transport via PEP:Pyr PTS (TREpts), EC 2.7.1.69
   Phosphoenolpyruvate [cytoplasm] + Trehalose [extracellular] → Pyruvate [cytoplasm] + alpha,alpha-Trehalose 6-phosphate [cytoplasm]
   Genes: unknown gene and (Lactobacillus_reuteri_I49__.RAST.CDS.987 or Lactobacillus_reuteri_I49__.RAST.CDS.173) and unknown genes

119. L-tryptophan reversible transport via proton symport (TRPt2r)
   proton [extracellular] + L-tryptophan [extracellular] ⇌ proton [cytoplasm] + L-tryptophan [cytoplasm]

120. thiosulfate transport via ABC system (TSULabc), EC 3.6.3.25
   ATP [cytoplasm] + Water [cytoplasm] + thiosulfate(2-) [extracellular] → ADP [cytoplasm] + proton [cytoplasm] + hydrogenphosphate [cytoplasm] + thiosulfate(2-) [cytoplasm]

121. L-tyrosine reversible transport via proton symport (TYRt2r)
   proton [extracellular] + L-tyrosine [extracellular] ⇌ proton [cytoplasm] + L-tyrosine [cytoplasm]

122. uracil transport in via proton symport (URAt2)
   proton [extracellular] + uracil [extracellular] → proton [cytoplasm] + uracil [cytoplasm]
   Genes: Lactobacillus_reuteri_I49__.RAST.CDS.176

123. Urea Transport via Facilitate Diffusion (UREAt)
   Urea [extracellular] ⇌ Urea [cytoplasm]
   Genes: Lactobacillus_reuteri_I49__.RAST.CDS.1227

124. L-valine reversible transport via proton symport (VALt2r)
   proton [extracellular] + L-valine [extracellular] ⇌ proton [cytoplasm] + L-valine [cytoplasm]
   Genes: Lactobacillus_reuteri_I49__.RAST.CDS.1339 or Lactobacillus_reuteri_I49__.RAST.CDS.1437

125. xanthine transport in via proton symport (XANt2)
   proton [extracellular] + Xanthine [extracellular] → proton [cytoplasm] + Xanthine [cytoplasm]
   Genes: Lactobacillus_reuteri_I49__.RAST.CDS.1468

126. D-Xylose Reversible Transport (XYLt)
   aldehydo-D-xylose [extracellular] ⇌ aldehydo-D-xylose [cytoplasm]
   Genes: Lactobacillus_reuteri_I49__.RAST.CDS.194

127. Major Facilitator (Mfs) Tcdb:2.A.18.6.3 (r1144)
   L-glutamate [extracellular] + Sodium [extracellular] → L-glutamate [cytoplasm] + Sodium [cytoplasm]
   Genes: Lactobacillus_reuteri_I49__.RAST.CDS.1397

128. Major Facilitator(MFS) TCDB:2.A.1.14.6 (r2137)
   Chloride [extracellular] ⇌ Chloride [cytoplasm]
   Genes: Lactobacillus_reuteri_I49__.RAST.CDS.681

129. Adenosylcobalamin transport via ABC system (ADOCBLabc)
   Adenosylcobalamin [extracellular] + ATP [cytoplasm] + Water [cytoplasm] → Adenosylcobalamin [cytoplasm] + ADP [cytoplasm] + proton [cytoplasm] + hydrogenphosphate [cytoplasm]
   Genes: unknown gene and Lactobacillus_reuteri_I49__.RAST.CDS.668 and unknown gene

130. Release of B12 by SIMPle Diffusion (CBLTDe)
   Adenosylcobalamin [cytoplasm] → Adenosylcobalamin [extracellular]

131. Cob(1)alamin transport via ABC system (CBL1abc), EC 3.6.3.33
   ATP [cytoplasm] + Cob(I)alamin [extracellular] + Water [cytoplasm] → ADP [cytoplasm] + Cob(I)alamin [cytoplasm] + proton [cytoplasm] + hydrogenphosphate [cytoplasm]
   Genes: Lactobacillus_reuteri_I49__.RAST.CDS.668 and unknown genes

132. Cobalamin secretion (CBl1te)
   Cob(I)alamin [cytoplasm] → Cob(I)alamin [extracellular]

133. Copper transport via ABC system (Cuabc), EC 3.6.3.4
   ATP [cytoplasm] + Cu2+ [extracellular] + Water [cytoplasm] → ADP [cytoplasm] + Cu2+ [cytoplasm] + proton [cytoplasm] + hydrogenphosphate [cytoplasm]
   Genes: Lactobacillus_reuteri_I49__.RAST.CDS.135 or Lactobacillus_reuteri_I49__.RAST.CDS.1791

134. Copper export via ATPase (Cut1), EC 3.6.3, 3.6.3.4
   ATP [cytoplasm] + Cu2+ [cytoplasm] + Water [cytoplasm] → ADP [cytoplasm] + Cu2+ [extracellular] + proton [cytoplasm] + hydrogenphosphate [cytoplasm]
   Genes: Lactobacillus_reuteri_I49__.RAST.CDS.135 or Lactobacillus_reuteri_I49__.RAST.CDS.1791

135. Folate Transport via Anion Antiport (FOLt2)
   Folate [extracellular] + Water [cytoplasm] ⇌ Folate [cytoplasm] + Water [extracellular]

136. Folate secretion (FOLte)
   Folate [cytoplasm] → Folate [extracellular]

137. magnesium transport via ABC system (MG2abc), EC 3.6.3.2
   ATP [cytoplasm] + Water [cytoplasm] + magnesium [extracellular] → ADP [cytoplasm] + proton [cytoplasm] + magnesium [cytoplasm] + hydrogenphosphate [cytoplasm]

138. magnesium transport in/out via permease (no H+) (MGt5)
   magnesium [cytoplasm] ⇌ magnesium [extracellular]
   Genes: Lactobacillus_reuteri_I49__.RAST.CDS.1466

139. D-ribose transport out via ABC system (RIBABCte)
   ATP [cytoplasm] + Water [cytoplasm] + D-ribose [cytoplasm] → ADP [cytoplasm] + proton [cytoplasm] + hydrogenphosphate [cytoplasm] + D-ribose [extracellular]
   Genes: unknown genes and Lactobacillus_reuteri_I49__.RAST.CDS.109

140. D-ribose transport via ABC system (RIBabc), EC 3.6.3.17
   ATP [cytoplasm] + Water [cytoplasm] + D-ribose [extracellular] → ADP [cytoplasm] + proton [cytoplasm] + hydrogenphosphate [cytoplasm] + D-ribose [cytoplasm]
   Genes: unknown genes and Lactobacillus_reuteri_I49__.RAST.CDS.109

Genes: Lactobacillus_reuteri_I49__.RAST.CDS.173, Lactobacillus_reuteri_I49__.RAST.CDS.987, Lactobacillus_reuteri_I49__.RAST.CDS.668, Lactobacillus_reuteri_I49__.RAST.CDS.1164, Lactobacillus_reuteri_I49__.RAST.CDS.194, Lactobacillus_reuteri_I49__.RAST.CDS.440, Lactobacillus_reuteri_I49__.RAST.CDS.1791, Lactobacillus_reuteri_I49__.RAST.CDS.135, Lactobacillus_reuteri_I49__.RAST.CDS.1142, Lactobacillus_reuteri_I49__.RAST.CDS.1844, Lactobacillus_reuteri_I49__.RAST.CDS.1466, Lactobacillus_reuteri_I49__.RAST.CDS.722, Lactobacillus_reuteri_I49__.RAST.CDS.1718, Lactobacillus_reuteri_I49__.RAST.CDS.950, Lactobacillus_reuteri_I49__.RAST.CDS.109, Lactobacillus_reuteri_I49__.RAST.CDS.529, Lactobacillus_reuteri_I49__.RAST.CDS.1329, Lactobacillus_reuteri_I49__.RAST.CDS.110, Lactobacillus_reuteri_I49__.RAST.CDS.501, Lactobacillus_reuteri_I49__.RAST.CDS.502, Lactobacillus_reuteri_I49__.RAST.CDS.1716, Lactobacillus_reuteri_I49__.RAST.CDS.1147, Lactobacillus_reuteri_I49__.RAST.CDS.1146, Lactobacillus_reuteri_I49__.RAST.CDS.1717, Lactobacillus_reuteri_I49__.RAST.CDS.215, Lactobacillus_reuteri_I49__.RAST.CDS.217, Lactobacillus_reuteri_I49__.RAST.CDS.213, Lactobacillus_reuteri_I49__.RAST.CDS.1397, Lactobacillus_reuteri_I49__.RAST.CDS.1798, Lactobacillus_reuteri_I49__.RAST.CDS.1796, Lactobacillus_reuteri_I49__.RAST.CDS.1797, Lactobacillus_reuteri_I49__.RAST.CDS.88, Lactobacillus_reuteri_I49__.RAST.CDS.1376, Lactobacillus_reuteri_I49__.RAST.CDS.1908, Lactobacillus_reuteri_I49__.RAST.CDS.211, Lactobacillus_reuteri_I49__.RAST.CDS.1339, Lactobacillus_reuteri_I49__.RAST.CDS.1437, Lactobacillus_reuteri_I49__.RAST.CDS.1201, Lactobacillus_reuteri_I49__.RAST.CDS.1200, Lactobacillus_reuteri_I49__.RAST.CDS.1135, Lactobacillus_reuteri_I49__.RAST.CDS.1805, Lactobacillus_reuteri_I49__.RAST.CDS.1240, Lactobacillus_reuteri_I49__.RAST.CDS.1803, Lactobacillus_reuteri_I49__.RAST.CDS.1193, Lactobacillus_reuteri_I49__.RAST.CDS.1498, Lactobacillus_reuteri_I49__.RAST.CDS.752, Lactobacillus_reuteri_I49__.RAST.CDS.1322, Lactobacillus_reuteri_I49__.RAST.CDS.1776, Lactobacillus_reuteri_I49__.RAST.CDS.664, Lactobacillus_reuteri_I49__.RAST.CDS.1212, Lactobacillus_reuteri_I49__.RAST.CDS.1211, Lactobacillus_reuteri_I49__.RAST.CDS.1210, Lactobacillus_reuteri_I49__.RAST.CDS.1209, Lactobacillus_reuteri_I49__.RAST.CDS.1291, Lactobacillus_reuteri_I49__.RAST.CDS.1293, Lactobacillus_reuteri_I49__.RAST.CDS.1292, Lactobacillus_reuteri_I49__.RAST.CDS.1294, Lactobacillus_reuteri_I49__.RAST.CDS.464, Lactobacillus_reuteri_I49__.RAST.CDS.1320, Lactobacillus_reuteri_I49__.RAST.CDS.1319, Lactobacillus_reuteri_I49__.RAST.CDS.176, Lactobacillus_reuteri_I49__.RAST.CDS.1227, Lactobacillus_reuteri_I49__.RAST.CDS.1468, Lactobacillus_reuteri_I49__.RAST.CDS.1829, Lactobacillus_reuteri_I49__.RAST.CDS.1830, Lactobacillus_reuteri_I49__.RAST.CDS.1831, Lactobacillus_reuteri_I49__.RAST.CDS.1470, Lactobacillus_reuteri_I49__.RAST.CDS.511, Lactobacillus_reuteri_I49__.RAST.CDS.1184, Lactobacillus_reuteri_I49__.RAST.CDS.1033, Lactobacillus_reuteri_I49__.RAST.CDS.162, Lactobacillus_reuteri_I49__.RAST.CDS.163, Lactobacillus_reuteri_I49__.RAST.CDS.1183, Lactobacillus_reuteri_I49__.RAST.CDS.681